Transport in an organism or community that the file does not name
Subsystem of SRR9275086.asm1 (Gibbons-Lab/2021_microbiome_course_data), a genome-scale metabolic model of an organism or community that the file does not name. It holds 170 reactions and 112 genes.
The model file names no subsystems; reactions are grouped by the subsystem or pathway that their identifiers have in BiGG, VMH, KEGG or MetaCyc, so a group may be only a fragment of its pathway.

1. 2 Phosphoglycolate transport inout via proton symport
   2-Phosphoglycolate [extracellular space] + H+ [extracellular space] ⇌ 2-Phosphoglycolate [cytosol] + H+ [cytosol]

2. 3 methylbutanoic acid transport H symport
   3 methylbutanoic acid [cytosol] + H+ [cytosol] ⇌ 3 methylbutanoic acid [extracellular space] + H+ [extracellular space]

3. MNXR68734
   4-Hydroxy-benzyl alcohol [extracellular space] ⇌ 4-Hydroxy-benzyl alcohol [cytosol]

4. Trans-4-Hydroxy-L-proline transport (transport mechanism unknown - evidence from biolog data)
   Trans 4 Hydroxy L proline [extracellular space] ⇌ Trans 4 Hydroxy L proline [cytosol]

5. Acetoacetate transport (transport mechanism unknown - evidence from biolog data)
   Acetoacetate [extracellular space] ⇌ Acetoacetate [cytosol]

6. N-Acetyl-D-glucosamine transport via PEP:Pyr PTS
   N-Acetyl-D-glucosamine [extracellular space] + Phosphoenolpyruvate [cytosol] → N-Acetyl-D-glucosamine 6-phosphate [cytosol] + Pyruvate [cytosol]
   Genes: k141_47_170 or k141_47_369 or (k141_47_170 and k141_47_369)

7. Galactose transport via PTS
   D-Galactose [extracellular space] + Phosphoenolpyruvate [cytosol] ⇌ D-Galactose 6-phosphate [cytosol] + Pyruvate [cytosol]
   Genes: k141_47_170

8. L-alanine transport via ABC system
   L-Alanine [extracellular space] + ATP [cytosol] + H2O [cytosol] → ADP [cytosol] + L-Alanine [cytosol] + H+ [cytosol] + Phosphate [cytosol]
   Genes: k141_29_121 or k141_47_481 or k141_47_584 or k141_47_585 or (k141_47_449 and k141_47_450 and k141_47_451 and k141_47_452 and k141_47_453)

9. Arbutin transport via PEPPyr PTS
   Arbutin [extracellular space] + Phosphoenolpyruvate [cytosol] → Arbutin 6-phosphate [cytosol] + Pyruvate [cytosol]
   Genes: k141_47_170 or (k141_47_170 and k141_47_369)

10. L-arabinose transport via ABC system, EC 3.6.3.17
   L-Arabinose [extracellular space] + ATP [cytosol] + H2O [cytosol] → ADP [cytosol] + L-Arabinose [cytosol] + H+ [cytosol] + Phosphate [cytosol]
   Genes: k141_43_5 and k141_43_51

11. L-arabinose transport via proton symport
   L-Arabinose [extracellular space] + H+ [extracellular space] → L-Arabinose [cytosol] + H+ [cytosol]
   Genes: k141_13_16 or k141_43_14 or k141_43_4

12. L-ascorbate transport via PEP:Pyr PTS
   L-Ascorbate [extracellular space] + Phosphoenolpyruvate [cytosol] → L-ascorbate-6-phosphate [cytosol] + Pyruvate [cytosol]
   Genes: k141_47_170

13. L-aspartate transport via ABC system, EC 3.6.3.21
   L-Aspartate [extracellular space] + ATP [cytosol] + H2O [cytosol] → ADP [cytosol] + L-Aspartate [cytosol] + H+ [cytosol] + Phosphate [cytosol]
   Genes: k141_29_121 or k141_47_481 or k141_47_584 or k141_47_585 or k141_47_586 or (k141_47_584 and k141_47_585)

14. Beta Alanine transport in via proton symport
   Beta-Alanine [extracellular space] + H+ [extracellular space] → Beta-Alanine [cytosol] + H+ [cytosol]
   Genes: k141_11_133 or k141_12_18

15. Biotin ABC transporter
   ATP [cytosol] + Biotin [extracellular space] + H2O [cytosol] → ADP [cytosol] + Biotin [cytosol] + H+ [cytosol] + Phosphate [cytosol]
   Genes: k141_47_607 and k141_48_81

16. Calcium efflux  via ABC system, EC 3.6.3.8
   ATP [cytosol] + Calcium [cytosol] + H2O [cytosol] → ADP [cytosol] + Calcium [extracellular space] + H+ [cytosol] + Phosphate [cytosol]
   Genes: k141_43_43

17. Cadmium transport out via ABC system, EC 3.6.3.3, 3.6.3.46
   ATP [cytosol] + Cadmium [cytosol] + H2O [cytosol] → ADP [cytosol] + Cadmium [extracellular space] + H+ [cytosol] + Phosphate [cytosol]
   Genes: k141_47_64 or k141_6_59

18. Cellobiose transport via ATP transporter
   ATP [cytosol] + Cellobiose [extracellular space] + H2O [cytosol] → ADP [cytosol] + Cellobiose [cytosol] + H+ [cytosol] + Phosphate [cytosol]
   Genes: k141_28_137

19. Choline sulfate transport in via ABC system
   ATP [cytosol] + Choline sulfate [extracellular space] + H2O [cytosol] → ADP [cytosol] + Choline sulfate [cytosol] + H+ [cytosol] + Phosphate [cytosol]
   Genes: k141_48_53

20. COAt
   CoA [extracellular space] ⇌ CoA [cytosol]

21. L-carnitine transport via ABC system
   ATP [cytosol] + L-Carnitine [extracellular space] + H2O [cytosol] → ADP [cytosol] + L-Carnitine [cytosol] + H+ [cytosol] + Phosphate [cytosol]
   Genes: k141_48_53

22. L-cysteine transport via ABC system, EC 3.6.3.21
   ATP [cytosol] + L-Cysteine [extracellular space] + H2O [cytosol] → ADP [cytosol] + L-Cysteine [cytosol] + H+ [cytosol] + Phosphate [cytosol]
   Genes: k141_29_121 or k141_47_481 or k141_47_584 or k141_47_585 or (k141_47_478 and k141_47_508 and k141_47_585)

23. Major Facilitator(MFS) TCDB:2.A.1.14.6
   Chloride [extracellular space] ⇌ Chloride [cytosol]
   Genes: k141_47_75

24. D-alanine transport via proton symport
   D-Alanine [extracellular space] + H+ [extracellular space] → D-Alanine [cytosol] + H+ [cytosol]
   Genes: k141_47_90 or k141_47_94

25. Dextrin transport in via proton symport
   Dextrin [extracellular space] + H+ [extracellular space] → Dextrin [cytosol] + H+ [cytosol]

26. Dipeptide transport via ABC system  ala asp
   Ala L asp L [extracellular space] + ATP [cytosol] + H2O [cytosol] → ADP [cytosol] + Ala L asp L [cytosol] + H+ [cytosol] + Phosphate [cytosol]
   Genes: k141_28_136 and k141_28_137 and k141_28_167

27. Dipeptide transport via ABC system  gly glu
   ATP [cytosol] + Gly glu L [extracellular space] + H2O [cytosol] → ADP [cytosol] + Gly glu L [cytosol] + H+ [cytosol] + Phosphate [cytosol]
   Genes: k141_28_136 and k141_28_137 and k141_28_167

28. Dipeptide transport via ABC system  met ala
   ATP [cytosol] + H2O [cytosol] + Met L ala L C8H16N2O3S [extracellular space] → ADP [cytosol] + H+ [cytosol] + Met L ala L C8H16N2O3S [cytosol] + Phosphate [cytosol]
   Genes: k141_28_136 and k141_28_137 and k141_28_167

29. Dipeptide transport via ABC system  gly asp
   ATP [cytosol] + Gly asp L [extracellular space] + H2O [cytosol] → ADP [cytosol] + Gly asp L [cytosol] + H+ [cytosol] + Phosphate [cytosol]
   Genes: k141_28_136 and k141_28_137 and k141_28_167

30. Dipeptide transport via ABC system  gly pro L
   ATP [cytosol] + Gly pro L C7H12N2O3 [extracellular space] + H2O [cytosol] → ADP [cytosol] + Gly pro L C7H12N2O3 [cytosol] + H+ [cytosol] + Phosphate [cytosol]
   Genes: k141_28_136 and k141_28_137 and k141_28_167

31. Dipeptide transport via ABC system  cgly
   ATP [cytosol] + Cys Gly [extracellular space] + H2O [cytosol] → ADP [cytosol] + Cys Gly [cytosol] + H+ [cytosol] + Phosphate [cytosol]
   Genes: k141_28_136 and k141_28_137 and k141_28_167

32. Dipeptide transport via ABC system  ala glu
   Ala L glu L [extracellular space] + ATP [cytosol] + H2O [cytosol] → ADP [cytosol] + Ala L glu L [cytosol] + H+ [cytosol] + Phosphate [cytosol]
   Genes: k141_28_136 and k141_28_137 and k141_28_167

33. Dipeptide transport via ABC system  gly asn
   ATP [cytosol] + Gly asn L [extracellular space] + H2O [cytosol] → ADP [cytosol] + Gly asn L [cytosol] + H+ [cytosol] + Phosphate [cytosol]
   Genes: k141_28_136 and k141_28_137 and k141_28_167

34. 5-Deoxy-D-ribose transport by diffusion
   5'-deoxyribose [cytosol] → 5'-deoxyribose [extracellular space]

35. D-serine transport via proton symport
   H+ [extracellular space] + D-Serine [extracellular space] → H+ [cytosol] + D-Serine [cytosol]
   Genes: k141_47_90 or k141_47_94

36. 1-deoxy-d-xyluose transport
   1-deoxy-D-xylulose [extracellular space] ⇌ 1-deoxy-D-xylulose [periplasm]

37. Iron (II) transport via ABC system
   ATP [cytosol] + Fe2+ [extracellular space] + H2O [cytosol] → ADP [cytosol] + Fe2+ [cytosol] + H+ [cytosol] + Phosphate [cytosol]
   Genes: k141_28_117 or k141_47_214 or k141_47_623

38. Iron (III) transport via ABC system, EC 3.6.3.30
   ATP [cytosol] + Iron (Fe3+) [extracellular space] + H2O [cytosol] → ADP [cytosol] + Iron (Fe3+) [cytosol] + H+ [cytosol] + Phosphate [cytosol]
   Genes: k141_11_12 or k141_29_103 or k141_29_17 or k141_47_473

39. Ferric iron uptake, plasma membrane
   Iron (Fe3+) [extracellular space] ⇌ Iron (Fe3+) [cytosol]
   Genes: k141_47_104

40. Iron  III  dicitrate transport via ABC system
   ATP [cytosol] + 2 Citrate [extracellular space] + Iron (Fe3+) [extracellular space] + H2O [cytosol] → ADP [cytosol] + 2 Citrate [cytosol] + Iron (Fe3+) [cytosol] + H+ [cytosol] + Phosphate [cytosol]
   Genes: k141_29_103 or k141_29_17

41. D-fructose transport via PEP:Pyr PTS
   D-Fructose [extracellular space] + Phosphoenolpyruvate [cytosol] → D-Fructose 1-phosphate [cytosol] + Pyruvate [cytosol]
   Genes: k141_47_170

42. D-fructose transport in via proton symport (periplasm)
   D-Fructose [periplasm] + H+ [periplasm] → D-Fructose [cytosol] + H+ [cytosol]
   Genes: k141_28_258

43. Galactomannan transport via ABC system
   ATP [cytosol] + Galactomannan(n=4 repeat units mannose, alpha-1,4 man) [extracellular space] + H2O [cytosol] → ADP [cytosol] + Galactomannan(n=4 repeat units mannose, alpha-1,4 man) [cytosol] + H+ [cytosol] + Phosphate [cytosol]
   Genes: k141_28_134 and k141_28_135

44. Galactomannan transport via ABC system
   ATP [cytosol] + Galactomannan(n=6 repeat units mannose, alpha-1,4 man) [extracellular space] + H2O [cytosol] → ADP [cytosol] + Galactomannan(n=6 repeat units mannose, alpha-1,4 man) [cytosol] + H+ [cytosol] + Phosphate [cytosol]
   Genes: k141_28_134 and k141_28_135

45. Galactitol transport via PEP:Pyr PTS
   Galactitol [extracellular space] + Phosphoenolpyruvate [cytosol] → Galactitol 1-phosphate [cytosol] + Pyruvate [cytosol]
   Genes: k141_47_170

46. D-galactose transport via ABC system, EC 3.6.3.17
   ATP [cytosol] + D-Galactose [extracellular space] + H2O [cytosol] → ADP [cytosol] + D-Galactose [cytosol] + H+ [cytosol] + Phosphate [cytosol]
   Genes: k141_13_40 and k141_13_41

47. D galactose transport in via proton symport
   D-Galactose [extracellular space] + H+ [extracellular space] → D-Galactose [cytosol] + H+ [cytosol]
   Genes: k141_13_16 or k141_28_258 or k141_42_3

48. D-glucosamine transport via PEP:Pyr PTS
   D-Glucosamine [extracellular space] + Phosphoenolpyruvate [cytosol] → D-Glucosamine 6-phosphate [cytosol] + Pyruvate [cytosol]
   Genes: k141_47_170 or k141_47_369

49. D gluconate transport via proton symport
   D Gluconate [extracellular space] + H+ [extracellular space] → D Gluconate [cytosol] + H+ [cytosol]
   Genes: k141_47_198

50. D-gluconate transport via proton symport, reversible
   D-Gluconate [extracellular space] + H+ [extracellular space] → D-Gluconate [cytosol] + H+ [cytosol]
   Genes: k141_47_198

51. D-glucose transport via ABC system, EC 3.6.3.17
   ATP [cytosol] + D-Glucose [extracellular space] + H2O [cytosol] → ADP [cytosol] + D-Glucose [cytosol] + H+ [cytosol] + Phosphate [cytosol]
   Genes: (k141_13_40 and k141_13_41) or (k141_43_31 and k141_43_51) or (k141_43_38 and k141_43_5) or (k141_43_31 and k141_47_157 and k141_47_158)

52. D-glucose transport via PEP:Pyr PTS
   D-Glucose [extracellular space] + Phosphoenolpyruvate [cytosol] → D-Glucose 6-phosphate [cytosol] + Pyruvate [cytosol]
   Genes: k141_47_170 or k141_47_369 or (k141_47_170 and k141_47_369)

53. L-glutamine transport via ABC system, EC 3.6.3.21
   ATP [cytosol] + L-Glutamine [extracellular space] + H2O [cytosol] → ADP [cytosol] + L-Glutamine [cytosol] + H+ [cytosol] + Phosphate [cytosol]
   Genes: k141_29_121 or k141_47_481 or k141_47_516 or k141_47_584 or k141_47_585 or (k141_47_481 and k141_47_509) or (k141_47_511 and k141_47_516) or (k141_47_584 and k141_47_585) or (k141_47_508 and k141_47_509 and k141_47_511 and k141_47_585) or (k141_47_509 and k141_47_586 and k141_47_587 and k141_47_588)

54. Glucan transport via ATP transporter
   ATP [cytosol] + Beta-1,3/1,4-glucan (Barley, n=6, Glc beta1->3,4 Glc) [extracellular space] + H2O [cytosol] → ADP [cytosol] + Beta-1,3/1,4-glucan (Barley, n=6, Glc beta1->3,4 Glc) [cytosol] + H+ [cytosol] + Phosphate [cytosol]

55. Glucan transport via ATP transporter
   ATP [cytosol] + Beta-1,3/1,4-glucan (Barley, n=4, Glc beta1->3,4 Glc) [extracellular space] + H2O [cytosol] → ADP [cytosol] + Beta-1,3/1,4-glucan (Barley, n=4, Glc beta1->3,4 Glc) [cytosol] + H+ [cytosol] + Phosphate [cytosol]

56. L-glutamate transport via ABC system, EC 3.6.3.21
   ATP [cytosol] + L-Glutamate [extracellular space] + H2O [cytosol] → ADP [cytosol] + L-Glutamate [cytosol] + H+ [cytosol] + Phosphate [cytosol]
   Genes: k141_29_121 or k141_47_481 or k141_47_584 or k141_47_585 or k141_47_586 or (k141_47_584 and k141_47_585) or (k141_47_584 and k141_47_586)

57. Glycine betaine transport via ABC system
   ATP [cytosol] + Glycine betaine [extracellular space] + H2O [cytosol] → ADP [cytosol] + Glycine betaine [cytosol] + H+ [cytosol] + Phosphate [cytosol]
   Genes: k141_11_12 or k141_12_4 or k141_28_117 or k141_48_53 or (k141_12_4 and k141_12_5)

58. Sn-Glycerol 3-phosphate transport via ABC system, EC 3.6.3.20
   ATP [cytosol] + Glycerol 3-phosphate [extracellular space] + H2O [cytosol] → ADP [cytosol] + Glycerol 3-phosphate [cytosol] + H+ [cytosol] + Phosphate [cytosol]
   Genes: (k141_13_50 and k141_47_158) or (k141_43_31 and k141_47_158 and k141_47_428)

59. Glycine transport via ABC system
   ATP [cytosol] + Glycine [periplasm] + H2O [cytosol] → ADP [cytosol] + Glycine [cytosol] + H+ [cytosol] + Phosphate [cytosol]
   Genes: (k141_47_509 and k141_47_586 and k141_47_588) or (k141_47_449 and k141_47_450 and k141_47_451 and k141_47_452 and k141_47_453)

60. Glutathione transport
   ATP [cytosol] + Reduced glutathione [extracellular space] + H2O [cytosol] → ADP [cytosol] + Reduced glutathione [cytosol] + H+ [cytosol] + Phosphate [cytosol]
   Genes: k141_28_167 or (k141_28_135 and k141_28_167) or (k141_28_136 and k141_28_167) or (k141_47_508 and k141_47_585) or (k141_28_135 and k141_28_136 and k141_28_167)

61. H2s transport (diffusion)
   Hydrogen sulfide [cytosol] ⇌ Hydrogen sulfide [extracellular space]
   Genes: none (spontaneous)

62. L-histidine transport via ABC system, EC 3.6.3.21
   ATP [cytosol] + H2O [cytosol] + L-Histidine [extracellular space] → ADP [cytosol] + H+ [cytosol] + L-Histidine [cytosol] + Phosphate [cytosol]
   Genes: k141_29_121 or k141_47_481 or k141_47_584 or k141_47_585 or k141_47_589

63. L histidine reversible transport via proton symport
   H+ [extracellular space] + L-Histidine [extracellular space] → H+ [cytosol] + L-Histidine [cytosol]
   Genes: k141_11_133

64. Hydroxymethl pyrimidine phosphate ABC transport
   4-Amino-5-hydroxymethyl-2-methylpyrimidine [extracellular space] + ATP [cytosol] + H2O [cytosol] → 4-Amino-5-hydroxymethyl-2-methylpyrimidine [cytosol] + ADP [cytosol] + H+ [cytosol] + Phosphate [cytosol]
   Genes: k141_12_22 and k141_48_68

65. Hydroquinone transport inout via proton symport
   H+ [extracellular space] + Hydroquinone [extracellular space] ⇌ H+ [cytosol] + Hydroquinone [cytosol]

66. L-isoleucine transport via ABC system
   ATP [cytosol] + H2O [cytosol] + L-Isoleucine [extracellular space] → ADP [cytosol] + H+ [cytosol] + L-Isoleucine [cytosol] + Phosphate [cytosol]
   Genes: k141_29_121 or k141_47_481 or k141_47_584 or k141_47_585 or (k141_47_449 and k141_47_450 and k141_47_451 and k141_47_452 and k141_47_453)

67. L isoleucine reversible transport via proton symport
   H+ [extracellular space] + L-Isoleucine [extracellular space] → H+ [cytosol] + L-Isoleucine [cytosol]
   Genes: k141_47_659 and k141_47_660

68. Myo-Inositol transport (transport mechanism unknown - evidence from biolog data)
   Myo-Inositol [extracellular space] ⇌ Myo-Inositol [cytosol]

69. Inositol transport in via ABC transport
   ATP [cytosol] + H2O [cytosol] + Myo-Inositol [extracellular space] → ADP [cytosol] + H+ [cytosol] + Myo-Inositol [cytosol] + Phosphate [cytosol]
   Genes: k141_13_41 and k141_43_31 and k141_43_37

70. Inositol transport in via proton symport
   H+ [extracellular space] + Myo-Inositol [extracellular space] → H+ [cytosol] + Myo-Inositol [cytosol]
   Genes: k141_13_16 or k141_28_146

71. Lactose transport via ABC system (import)
   ATP [cytosol] + H2O [cytosol] + Lactose [extracellular space] → ADP [cytosol] + H+ [cytosol] + Lactose [cytosol] + Phosphate [cytosol]
   Genes: (k141_43_38 and k141_43_5) or (k141_43_38 and k141_47_158)

72. Cysteate transport via ABC system
   L-Cysteate [extracellular space] + ATP [cytosol] + H2O [cytosol] → L-Cysteate [cytosol] + ADP [cytosol] + H+ [cytosol] + Phosphate [cytosol]
   Genes: k141_47_417

73. L-leucine transport via ABC system
   ATP [cytosol] + H2O [cytosol] + L-Leucine [extracellular space] → ADP [cytosol] + H+ [cytosol] + L-Leucine [cytosol] + Phosphate [cytosol]
   Genes: k141_29_121 or k141_47_481 or k141_47_584 or k141_47_585 or (k141_47_449 and k141_47_450 and k141_47_451 and k141_47_452 and k141_47_453)

74. L-leucine transport in via sodium symport
   L-Leucine [periplasm] + Sodium [periplasm] ⇌ L-Leucine [cytosol] + Sodium [cytosol]

75. L leucine reversible transport via proton symport
   H+ [extracellular space] + L-Leucine [extracellular space] → H+ [cytosol] + L-Leucine [cytosol]
   Genes: k141_47_498 or (k141_47_659 and k141_47_660)

76. Lipoate transport via proton symport
   H+ [extracellular space] + Lipoate [extracellular space] → H+ [cytosol] + Lipoate [cytosol]
   Genes: k141_6_23

77. Laminoribiose transport via ABC-transporter
   ATP [cytosol] + H2O [cytosol] + Laminaribiose [extracellular space] → ADP [cytosol] + H+ [cytosol] + Laminaribiose [cytosol] + Phosphate [cytosol]
   Genes: k141_13_40 and k141_13_41

78. MALTHPabc
   ATP [cytosol] + H2O [cytosol] + Maltoheptaose [extracellular space] → ADP [cytosol] + H+ [cytosol] + Maltoheptaose [cytosol] + Phosphate [cytosol]
   Genes: k141_43_31 and k141_43_51

79. Maltohexaose transport via ABC system
   ATP [cytosol] + H2O [cytosol] + Maltohexaose [extracellular space] → ADP [cytosol] + H+ [cytosol] + Maltohexaose [cytosol] + Phosphate [cytosol]
   Genes: k141_13_40 and k141_13_41 and k141_43_31

80. Maltotriose transport via ABC system, EC 3.6.3
   ATP [cytosol] + H2O [cytosol] + Maltotriose [extracellular space] → ADP [cytosol] + H+ [cytosol] + Maltotriose [cytosol] + Phosphate [cytosol]
   Genes: k141_13_40 or (k141_13_40 and k141_13_41) or (k141_13_40 and k141_13_41 and k141_43_31)

81. Maltose transport via ABC system, EC 3.6.3.19
   ATP [cytosol] + H2O [cytosol] + Maltose [extracellular space] → ADP [cytosol] + H+ [cytosol] + Maltose [cytosol] + Phosphate [cytosol]
   Genes: k141_13_40 or k141_43_31 or (k141_13_40 and k141_13_41) or (k141_43_31 and k141_43_51) or (k141_43_38 and k141_43_5) or (k141_43_51 and k141_43_52) or (k141_13_40 and k141_13_41 and k141_13_44) or (k141_43_31 and k141_47_157 and k141_47_158)

82. Maltose transport via PEP:Pyr PTS
   Maltose [extracellular space] + Phosphoenolpyruvate [cytosol] → Maltose 6'-phosphate [cytosol] + Pyruvate [cytosol]
   Genes: k141_47_170 or k141_47_369 or (k141_47_170 and k141_47_369)

83. D malate transport in via proton symport
   H+ [extracellular space] + D-Malate [extracellular space] → H+ [cytosol] + D-Malate [cytosol]

84. Mannobiose transport via ABC transporter
   ATP [cytosol] + H2O [cytosol] + Mannobiose (beta-1,4) [extracellular space] → ADP [cytosol] + H+ [cytosol] + Mannobiose (beta-1,4) [cytosol] + Phosphate [cytosol]
   Genes: k141_28_137

85. Mannotriose transport via ABC transporter
   ATP [cytosol] + H2O [cytosol] + Mannotriose (beta-1,4) [extracellular space] → ADP [cytosol] + H+ [cytosol] + Mannotriose (beta-1,4) [cytosol] + Phosphate [cytosol]
   Genes: k141_28_137

86. D-mannose transport via PEP:Pyr PTS
   D-Mannose [extracellular space] + Phosphoenolpyruvate [cytosol] → D-Mannose 6-phosphate [cytosol] + Pyruvate [cytosol]
   Genes: k141_47_170 or (k141_47_170 and k141_47_369)

87. Melibiose transport via ABC system (import)
   ATP [cytosol] + H2O [cytosol] + Melibiose [extracellular space] → ADP [cytosol] + H+ [cytosol] + Melibiose [cytosol] + Phosphate [cytosol]
   Genes: k141_13_40 and k141_13_41

88. D-methionine transport via ABC system
   ATP [cytosol] + H2O [cytosol] + D-Methionine [extracellular space] → ADP [cytosol] + H+ [cytosol] + D-Methionine [cytosol] + Phosphate [cytosol]
   Genes: (k141_12_4 and k141_12_5 and k141_12_6) or (k141_47_480 and k141_47_481 and k141_47_508)

89. L-Methionine S-oxide transport via ABC system
   ATP [cytosol] + H2O [cytosol] + L-Methionine Sulfoxide [extracellular space] → ADP [cytosol] + H+ [cytosol] + L-Methionine Sulfoxide [cytosol] + Phosphate [cytosol]
   Genes: k141_12_4 and k141_12_6

90. L-Methionine R-oxide transport via ABC system
   ATP [cytosol] + H2O [cytosol] + L-methionine-R-sulfoxide [extracellular space] → ADP [cytosol] + H+ [cytosol] + L-methionine-R-sulfoxide [cytosol] + Phosphate [cytosol]
   Genes: k141_12_4 and k141_12_6

91. L methionine R oxide transport via ABC system
   ATP [cytosol] + H2O [cytosol] + L methionine R oxide [extracellular space] → ADP [cytosol] + H+ [cytosol] + L methionine R oxide [cytosol] + Phosphate [cytosol]
   Genes: (k141_12_4 and k141_12_5 and k141_12_6) or (k141_47_480 and k141_47_481 and k141_47_508)

92. L methionine S oxide transport via ABC system
   ATP [cytosol] + H2O [cytosol] + L Methionine S oxide [extracellular space] → ADP [cytosol] + H+ [cytosol] + L Methionine S oxide [cytosol] + Phosphate [cytosol]
   Genes: (k141_12_4 and k141_12_5 and k141_12_6) or (k141_47_480 and k141_47_481 and k141_47_508)

93. L-methionine transport via ABC system
   ATP [cytosol] + H2O [cytosol] + L-Methionine [extracellular space] → ADP [cytosol] + H+ [cytosol] + L-Methionine [cytosol] + Phosphate [cytosol]
   Genes: k141_12_4 or k141_29_121 or k141_47_481 or k141_47_584 or k141_47_585 or (k141_12_4 and k141_12_6) or (k141_12_4 and k141_12_5 and k141_12_6) or (k141_47_480 and k141_47_481 and k141_47_508)

94. D-Mannitol 1-phosphate transport (transport mechanism unknown - evidence from biolog data)
   D-Mannitol 1-phosphate [extracellular space] ⇌ D-Mannitol 1-phosphate [cytosol]

95. Mannitol transport via PEP:Pyr PTS
   D-Mannitol [extracellular space] + Phosphoenolpyruvate [cytosol] → D-Mannitol 1-phosphate [cytosol] + Pyruvate [cytosol]
   Genes: k141_47_170

96. Methanesulfonate transport via ABC system
   ATP [cytosol] + H2O [cytosol] + Methanesulfonate [extracellular space] → ADP [cytosol] + H+ [cytosol] + Methanesulfonate [cytosol] + Phosphate [cytosol]
   Genes: k141_47_417

97. Sodium proton antiporter (H:NA is 2)
   2 H+ [extracellular space] + Sodium [cytosol] → 2 H+ [cytosol] + Sodium [extracellular space]
   Genes: k141_47_120

98. Nitrate transport in via proton symport
   H+ [extracellular space] + Nitrate [cytosol] → H+ [cytosol] + Nitrate [extracellular space]

99. OXAt_1
   Oxalate [extracellular space] ⇌ Oxalate [cytosol]

100. Phenylethylalcohol transport
   Phenylethyl alcohol [cytosol] ⇌ Phenylethyl alcohol [extracellular space]

101. L phenylalanine reversible transport via proton symport
   H+ [extracellular space] + L-Phenylalanine [extracellular space] → H+ [cytosol] + L-Phenylalanine [cytosol]
   Genes: k141_47_94 or (k141_47_301 and k141_47_90)

102. Phosphate transport via ABC system, EC 3.6.3.27
   ATP [cytosol] + H2O [cytosol] + Phosphate [extracellular space] → ADP [cytosol] + H+ [cytosol] + 2 Phosphate [cytosol]
   Genes: k141_47_283 or k141_47_284 or k141_47_285 or (k141_47_283 and k141_47_285) or (k141_47_284 and k141_47_285) or (k141_47_282 and k141_47_284 and k141_47_285) or (k141_47_283 and k141_47_284 and k141_47_285) or (k141_47_282 and k141_47_283 and k141_47_284 and k141_47_285)

103. Propanoyl phosphate transport (transport mechanism unknown - evidence from biolog data)
   Propanoyl phosphate [extracellular space] ⇌ Propanoyl phosphate [cytosol]

104. Diphosphate transport in via ABC system
   ATP [cytosol] + H2O [cytosol] + Diphosphate [extracellular space] → ADP [cytosol] + H+ [cytosol] + Phosphate [cytosol] + Diphosphate [cytosol]
   Genes: k141_47_285

105. Tripeptide Opp3 transport
   ATP [cytosol] + H2O [cytosol] + Proline-histidine-glutamine tripeptide [extracellular space] → ADP [cytosol] + H+ [cytosol] + Phosphate [cytosol] + Proline-histidine-glutamine tripeptide [cytosol]
   Genes: k141_28_134 and k141_28_136 and k141_47_492

106. L-proline transport via ABC system
   ATP [cytosol] + H2O [cytosol] + L-Proline [extracellular space] → ADP [cytosol] + H+ [cytosol] + Phosphate [cytosol] + L-Proline [cytosol]
   Genes: k141_12_4 or k141_29_121 or k141_47_481 or k141_47_584 or k141_47_585 or (k141_12_4 and k141_12_5)

107. Putrescine transport via ABC system, EC 3.6.3.31
   ATP [cytosol] + H2O [cytosol] + Putrescine [extracellular space] → ADP [cytosol] + H+ [cytosol] + Phosphate [cytosol] + Putrescine [cytosol]
   Genes: k141_43_4 or k141_47_109 or k141_47_473 or k141_47_607 or k141_47_645 or (k141_47_429 and k141_48_15)

108. Agmatine/putrescine antiporter (periplasm)
   Agmatine [periplasm] + Putrescine [cytosol] ⇌ Agmatine [cytosol] + Putrescine [periplasm]
   Genes: k141_47_90

109. Riboflavin transport in via proton symport
   H+ [extracellular space] + Riboflavin C17H20N4O6 [extracellular space] → H+ [cytosol] + Riboflavin C17H20N4O6 [cytosol]
   Genes: k141_47_607 and k141_48_81

110. L-Rhamnose transport (transport mechanism unknown - evidence from biolog data)
   L-Rhamnose [extracellular space] ⇌ L-Rhamnose [cytosol]

111. L-rhamnose transport (ATP-dependent)
   ATP [cytosol] + H2O [cytosol] + L-Rhamnose [extracellular space] → ADP [cytosol] + H+ [cytosol] + Phosphate [cytosol] + L-Rhamnose [cytosol]
   Genes: k141_28_134 and k141_28_135 and k141_28_167 and k141_28_170

112. Tripeptide transport
   ATP [cytosol] + H2O [cytosol] + Serine-glutamine-glycine tripeptide [extracellular space] → ADP [cytosol] + H+ [cytosol] + Phosphate [cytosol] + Serine-glutamine-glycine tripeptide [cytosol]
   Genes: k141_28_134 and k141_28_136 and k141_47_492

113. L-serine transport via ABC system (periplasm)
   ATP [cytosol] + H2O [cytosol] + L-Serine [periplasm] → ADP [cytosol] + H+ [cytosol] + Phosphate [cytosol] + L-Serine [cytosol]
   Genes: k141_47_449 and k141_47_450 and k141_47_451 and k141_47_452 and k141_47_453

114. L serine reversible transport via proton symport
   H+ [extracellular space] + L-Serine [extracellular space] → H+ [cytosol] + L-Serine [cytosol]
   Genes: k141_47_90 or k141_47_94

115. SKMt2
   H+ [extracellular space] + Shikimate [extracellular space] → H+ [cytosol] + Shikimate [cytosol]
   Genes: k141_47_86

116. Siderophore Mediated Iron Acquisition: Staphyloferrin A transport via ABC
   ATP [cytosol] + H2O [cytosol] + Iron bound extracellular staphyloferrin B [extracellular space] → ADP [cytosol] + Fe2+ [cytosol] + H+ [cytosol] + Phosphate [cytosol] + Staphyloferrin B [cytosol]
   Genes: k141_28_117

117. STFRNBt
   Staphyloferrin B [cytosol] → Staphyloferrin B [extracellular space]

118. Siderophore Mediated Iron Acquisition: Staphyloferrin B transport via ABC
   ATP [cytosol] + H2O [cytosol] + Iron bound extracellular staphyloferrin A [extracellular space] → ADP [cytosol] + Fe2+ [cytosol] + H+ [cytosol] + Phosphate [cytosol] + Staphyloferrin A [cytosol]
   Genes: k141_28_117

119. Siderophore Mediated Iron Acquisition: Staphyloferrin A export
   ATP [cytosol] + H2O [cytosol] + Staphyloferrin A [cytosol] → ADP [cytosol] + H+ [cytosol] + Phosphate [cytosol] + Staphyloferrin A [extracellular space]
   Genes: k141_28_117

120. Spermidine transport via ABC system, EC 3.6.3.31
   ATP [cytosol] + H2O [cytosol] + Spermidine [extracellular space] → ADP [cytosol] + H+ [cytosol] + Phosphate [cytosol] + Spermidine [cytosol]
   Genes: k141_43_4 or k141_47_473 or k141_47_607 or (k141_47_429 and k141_48_15)

121. Sucrose ABC transporter (periplasm)
   ATP [cytosol] + H2O [cytosol] + Sucrose [periplasm] → ADP [cytosol] + H+ [cytosol] + Phosphate [cytosol] + Sucrose [cytosol]
   Genes: k141_13_41 and k141_43_31 and k141_47_158

122. Sucrose transport via PEP:Pyr PTS
   Phosphoenolpyruvate [cytosol] + Sucrose [extracellular space] → Pyruvate [cytosol] + Sucrose 6-phosphate [cytosol]
   Genes: k141_47_170 or k141_47_369 or (k141_47_170 and k141_47_369)

123. Sulfate transport via ABC system, EC 3.6.3.25
   ATP [cytosol] + H2O [cytosol] + Sulfate [extracellular space] → ADP [cytosol] + H+ [cytosol] + Phosphate [cytosol] + Sulfate [cytosol]
   Genes: k141_28_139 or k141_28_198 or k141_48_68

124. Sulfur diffusion
   Sulfur [extracellular space] ⇌ Sulfur [cytosol]
   Genes: none (spontaneous)

125. Tartrate/succinate antiporter
   Succinate [cytosol] + L-tartrate [extracellular space] ⇌ Succinate [extracellular space] + L-tartrate [cytosol]

126. Taurine transport via ABC system, EC 3.6.3.36
   ATP [cytosol] + H2O [cytosol] + Taurine [extracellular space] → ADP [cytosol] + H+ [cytosol] + Phosphate [cytosol] + Taurine [cytosol]
   Genes: k141_27_77 or k141_47_417 or k141_47_645

127. Thiamine transport via ABC system
   ATP [cytosol] + H2O [cytosol] + Thiamin [extracellular space] → ADP [cytosol] + H+ [cytosol] + Phosphate [cytosol] + Thiamin [cytosol]
   Genes: k141_12_22 and k141_48_68

128. L threonine reversible transport via proton symport
   H+ [extracellular space] + L-Threonine [extracellular space] → H+ [cytosol] + L-Threonine [cytosol]
   Genes: k141_47_94

129. Trehalose  transport via ABC system
   ATP [cytosol] + H2O [cytosol] + Trehalose [extracellular space] → ADP [cytosol] + H+ [cytosol] + Phosphate [cytosol] + Trehalose [cytosol]
   Genes: k141_13_40 or (k141_43_31 and k141_43_51)

130. Trehalose transport via PEP:Pyr PTS, EC 2.7.1.69
   Phosphoenolpyruvate [cytosol] + Trehalose [extracellular space] → Pyruvate [cytosol] + Alpha,alpha'-Trehalose 6-phosphate [cytosol]
   Genes: k141_47_170

131. L tryptophan reversible transport via proton symport
   H+ [extracellular space] + L-Tryptophan [extracellular space] → H+ [cytosol] + L-Tryptophan [cytosol]
   Genes: k141_47_90 or k141_47_94

132. Thiosulfate transport via ABC system, EC 3.6.3.25
   ATP [cytosol] + H2O [cytosol] + Thiosulfate [extracellular space] → ADP [cytosol] + H+ [cytosol] + Phosphate [cytosol] + Thiosulfate [cytosol]
   Genes: k141_28_139

133. L tyrosine reversible transport via proton symport
   H+ [extracellular space] + L-Tyrosine [extracellular space] → H+ [cytosol] + L-Tyrosine [cytosol]
   Genes: k141_47_90 or k141_47_94

134. Urate permease
   H+ [extracellular space] + Urate [extracellular space] → H+ [cytosol] + Urate [cytosol]
   Genes: k141_29_38

135. Uracil transport in via proton symport
   H+ [extracellular space] + Uracil [extracellular space] → H+ [cytosol] + Uracil [cytosol]
   Genes: k141_47_641 or k141_48_54

136. L-valine transport via ABC system
   ATP [cytosol] + H2O [cytosol] + L-Valine [extracellular space] → ADP [cytosol] + H+ [cytosol] + Phosphate [cytosol] + L-Valine [cytosol]
   Genes: k141_29_121 or k141_47_481 or k141_47_584 or k141_47_585 or (k141_47_449 and k141_47_450 and k141_47_451 and k141_47_452 and k141_47_453)

137. L valine reversible transport via proton symport
   H+ [extracellular space] + L-Valine [extracellular space] → H+ [cytosol] + L-Valine [cytosol]
   Genes: k141_47_498 or (k141_47_659 and k141_47_660)

138. Xanthine transport in via proton symport
   H+ [extracellular space] + Xanthine [extracellular space] → H+ [cytosol] + Xanthine [cytosol]
   Genes: k141_29_38

139. Xylotriose ABC transport
   ATP [cytosol] + H2O [cytosol] + Xylotriose [extracellular space] → ADP [cytosol] + H+ [cytosol] + Phosphate [cytosol] + Xylotriose [cytosol]
   Genes: k141_29_43

140. Oligo-xylan ABC transport
   ATP [cytosol] + H2O [cytosol] + Xylan (4 backbone units, 1 glcur side chain) [extracellular space] → ADP [cytosol] + H+ [cytosol] + Phosphate [cytosol] + Xylan (4 backbone units, 1 glcur side chain) [cytosol]
   Genes: k141_29_43 or (k141_28_134 and k141_28_135 and k141_28_167)

141. Xylobiose ABC transport
   ATP [cytosol] + H2O [cytosol] + Xylobiose [extracellular space] → ADP [cytosol] + H+ [cytosol] + Phosphate [cytosol] + Xylobiose [cytosol]
   Genes: k141_29_43

142. D-xylose transport via ABC system
   ATP [cytosol] + H2O [cytosol] + D-Xylose [extracellular space] → ADP [cytosol] + H+ [cytosol] + Phosphate [cytosol] + D-Xylose [cytosol]
   Genes: k141_29_43 or k141_48_68 or (k141_28_134 and k141_28_135 and k141_28_167)

143. D-xylose transport in via proton symport
   H+ [extracellular space] + D-Xylose [extracellular space] → H+ [cytosol] + D-Xylose [cytosol]
   Genes: k141_13_16 or k141_43_4

144. Facilitated diffusion
   Folate [extracellular space] → Folate [cytosol]
   Genes: k141_47_607 and k141_48_81

145. Acetoin transport via ABC system
   R Acetoin [extracellular space] + ATP [cytosol] + H2O [cytosol] → R Acetoin [cytosol] + ADP [cytosol] + H+ [cytosol] + Phosphate [cytosol]
   Genes: k141_47_610 or (k141_11_12 and k141_47_516 and k141_47_518)

146. Acetoin efflux  via ABC system
   R Acetoin [cytosol] + ATP [cytosol] + H2O [cytosol] → R Acetoin [extracellular space] + ADP [cytosol] + H+ [cytosol] + Phosphate [cytosol]
   Genes: k141_11_12 and k141_47_516 and k141_47_518

147. Cadminum transport out via antiport
   Cadmium [cytosol] + H+ [extracellular space] + Potassium [extracellular space] → Cadmium [extracellular space] + H+ [cytosol] + Potassium [cytosol]
   Genes: k141_28_191

148. Potassium transport via uniport (facilitated diffusion)
   Potassium [extracellular space] ⇌ Potassium [cytosol]
   Genes: k141_48_32

149. Ammonium transport out via K+ antiport
   Potassium [cytosol] + Ammonium [extracellular space] → Potassium [extracellular space] + Ammonium [cytosol]
   Genes: k141_47_121

150. Potassium ABC transporter, EC 3.6.3.10, 3.6.3.12
   ATP [cytosol] + H2O [cytosol] + Potassium [extracellular space] → ADP [cytosol] + H+ [cytosol] + Potassium [cytosol] + Phosphate [cytosol]
   Genes: k141_47_64

151. Zinc transport out via antiport
   H+ [extracellular space] + Potassium [extracellular space] + Zinc [cytosol] → H+ [cytosol] + Potassium [cytosol] + Zinc [extracellular space]
   Genes: k141_28_191

152. Zinc transport via ABC system, EC 3.6.3.5
   ATP [cytosol] + H2O [cytosol] + Zinc [extracellular space] → ADP [cytosol] + H+ [cytosol] + Phosphate [cytosol] + Zinc [cytosol]
   Genes: k141_28_198 or k141_29_103 or k141_29_16 or k141_29_17 or k141_47_64 or (k141_29_17 and k141_29_18) or (k141_47_488 and k141_47_489 and k141_47_491)

153. Choline transport via ABC system
   ATP [cytosol] + Choline [extracellular space] + H2O [cytosol] → ADP [cytosol] + Choline [cytosol] + H+ [cytosol] + Phosphate [cytosol]
   Genes: k141_11_12 or k141_28_117 or k141_48_53

154. T00114b
   ATP [cytosol] + Choline [cytosol] + H2O [cytosol] → ADP [cytosol] + Choline [extracellular space] + H+ [cytosol] + Phosphate [cytosol]

155. Cobalt (Co+2) transport via diffusion (extracellular to cytoplasm)
   Co2+ [cytosol] ⇌ Co2+ [extracellular space]
   Genes: k141_27_92

156. Cobalt transport via ABC system
   ATP [cytosol] + Co2+ [extracellular space] + H2O [cytosol] → ADP [cytosol] + Co2+ [cytosol] + H+ [cytosol] + Phosphate [cytosol]
   Genes: k141_29_88 or k141_47_607 or k141_48_81 or (k141_47_488 and k141_47_489 and k141_47_491)

157. Copper transport via ABC system, EC 3.6.3.4
   ATP [cytosol] + Copper [extracellular space] + H2O [cytosol] → ADP [cytosol] + Copper [cytosol] + H+ [cytosol] + Phosphate [cytosol]
   Genes: k141_6_59

158. Copper export via ATPase, EC 3.6.3.4
   ATP [cytosol] + Copper [cytosol] + H2O [cytosol] → ADP [cytosol] + Copper [extracellular space] + H+ [cytosol] + Phosphate [cytosol]
   Genes: k141_6_59

159. Magnesium transport via ABC system, EC 3.6.3.2
   ATP [cytosol] + H2O [cytosol] + Magnesium [extracellular space] → ADP [cytosol] + H+ [cytosol] + Magnesium [cytosol] + Phosphate [cytosol]
   Genes: k141_27_92

160. Magnesium transport in/out via permease (no H+)
   Magnesium [cytosol] ⇌ Magnesium [extracellular space]
   Genes: k141_27_92

161. Manganese transport via ABC system, EC 3.6.3.35
   ATP [cytosol] + H2O [cytosol] + Manganese [extracellular space] → ADP [cytosol] + H+ [cytosol] + Manganese [cytosol] + Phosphate [cytosol]
   Genes: k141_27_64 or k141_28_198 or (k141_29_16 and k141_29_17) or (k141_29_17 and k141_29_18)

162. T0034b, EC 3.6.3.35
   ATP [cytosol] + H2O [cytosol] + Manganese [cytosol] → ADP [cytosol] + H+ [cytosol] + Manganese [extracellular space] + Phosphate [cytosol]
   Genes: k141_29_16

163. Manganese transport in via proton symport
   H+ [extracellular space] + Manganese [extracellular space] → H+ [cytosol] + Manganese [cytosol]
   Genes: k141_14_19

164. Mn2t
   2 H+ [extracellular space] + Manganese [cytosol] → 2 H+ [cytosol] + Manganese [extracellular space]
   Genes: k141_14_19

165. Molybdate transport via ABC system, EC 3.6.3.29
   ATP [cytosol] + H2O [cytosol] + Molybdate [extracellular space] → ADP [cytosol] + H+ [cytosol] + Molybdate [cytosol] + Phosphate [cytosol]
   Genes: k141_47_240 and k141_47_429

166. T06232b, EC 3.6.3.29
   ATP [cytosol] + H2O [cytosol] + Molybdate [cytosol] → ADP [cytosol] + H+ [cytosol] + Molybdate [extracellular space] + Phosphate [cytosol]
   Genes: k141_47_240 and k141_47_429

167. Nickel transport via ABC system, EC 3.6.3.24
   ATP [cytosol] + H2O [cytosol] + Nickel [extracellular space] → ADP [cytosol] + H+ [cytosol] + Nickel [cytosol] + Phosphate [cytosol]
   Genes: k141_12_5 or k141_28_169 or (k141_28_135 and k141_28_169 and k141_47_492) or (k141_47_488 and k141_47_489 and k141_47_491)

168. Nickel transport in/out via permease(noH+)
   Nickel [cytosol] ⇌ Nickel [extracellular space]

169. D-ribose transport via ABC system, EC 3.6.3.17
   ATP [cytosol] + H2O [cytosol] + D-Ribose [extracellular space] → ADP [cytosol] + H+ [cytosol] + Phosphate [cytosol] + D-Ribose [cytosol]
   Genes: k141_11_12 or k141_29_60 or k141_29_88 or (k141_43_31 and k141_43_51) or (k141_43_38 and k141_43_5) or (k141_43_31 and k141_47_157 and k141_47_158)

170. D ribose transport out via ABC system
   ATP [cytosol] + H2O [cytosol] + D-Ribose [cytosol] → ADP [cytosol] + H+ [cytosol] + Phosphate [cytosol] + D-Ribose [extracellular space]
   Genes: k141_29_88